KBase model GCF_000024865.1: Pentose and glucuronate interconversions
Organism: Streptosporangium roseum DSM 43021
10 reactions and 10 genes.
The model file names no subsystems; reactions are grouped by the subsystem or pathway that their identifiers have in BiGG, VMH, KEGG or MetaCyc, so a group may be only a fragment of its pathway.

reaction | equation | compartment | EC | gene rule | PMID
ATP:D-ribulose 5-phosphotransferase | ATP + D-Ribulose <=> ADP + H+ + D-Ribulose5-phosphate | cytosol | 2.7.1.16, 2.7.1.47 | SROS_RS30055 | -
D-xylose aldose-ketose-isomerase | Xylose <=> D-Lyxulose | cytosol | 5.3.1.5 | SROS_RS01660 | -
ATP:D-xylulose 5-phosphotransferase | ATP + D-Lyxulose <=> ADP + H+ + D-Xylulose5-phosphate | cytosol | 2.7.1.17 | SROS_RS39775 and SROS_RS01665 | -
L-ribulose-5-phosphate 4-epimerase | L-ribulose-5-phosphate <=> D-Xylulose5-phosphate | cytosol | 5.1.3.4 | SROS_RS30050 | -
UTP:alpha-D-glucose-1-phosphate uridylyltransferase | UTP + Glucose-1-phosphate <=> PPi + UDP-glucose | cytosol | 2.7.7.9 | SROS_RS41805 | -
2,5-dioxopentanoate:NADP+ 5-oxidoreductase | H2O + NADP + 2,5-Dioxopentanoate => NADPH + 2-Oxoglutarate + 2 H+ | cytosol | 1.2.1.26, 1.2.1.3 | SROS_RS07140 | -
ATP:L-xylulose 1-phosphotransferase | ATP + L-Lyxulose <=> ADP + H+ + L-Xylulose 1-phosphate | cytosol | 2.7.1.5 | SROS_RS01990 | -
L-Arabitol:NADP+ 1-oxidoreductase | NADP + L-Lyxitol <=> NADPH + H+ + L-Arabinose | cytosol | 1.1.1.21 | SROS_RS38330 | -
L-Arabinose aldose-ketose-isomerase | L-Arabinose <=> L-Ribulose | cytosol | 5.3.1.4 | SROS_RS30045 | -
ATP:L-ribulose 5-phosphotransferase | ATP + L-Ribulose <=> ADP + H+ + L-ribulose-5-phosphate | cytosol | 2.7.1.16 | SROS_RS30055 | -

Genes: SROS_RS39775, SROS_RS01665, SROS_RS30050, SROS_RS30055, SROS_RS30045, SROS_RS01660, SROS_RS41805, SROS_RS07140, SROS_RS01990, SROS_RS38330